FNEB7-bin-3_model_KBase_model (celawson87/reverseEcology): Inositol phosphate metabolism
Organism: an organism or community that the file does not name
4 reactions and 3 genes.
The model file names no subsystems; reactions are grouped by the subsystem or pathway that their identifiers have in BiGG, VMH, KEGG or MetaCyc, so a group may be only a fragment of its pathway.

reaction | equation | compartment | EC | gene rule | PMID
1D myo Inositol 1 phosphate phosphohydrolase | H2O + Inositol 1-phosphate -> Phosphate + L-Inositol | cytosol_0 | 3.1.3.25 | FNEB7-bin-3.genome.CDS.4246 | -
myo inositol hexakisphosphate 4 phosphohydrolase | H2O + Phytate <-> Phosphate + H+ + Inositol 1,2,3,5,6-pentakisphosphate | cytosol_0 | 3.1.3.26, 3.1.3.62 | FNEB7-bin-3.genome.CDS.5828 | -
1D myo Inositol 4 phosphate phosphohydrolase | H2O + Inositol 4-phosphate -> Phosphate + L-Inositol | cytosol_0 | 3.1.3.25 | FNEB7-bin-3.genome.CDS.4246 | -
ATP:1D-myo-inositol-1,4,5-trisphosphate 3-phosphotransferase | ATP + Ins(1,4,5)P3 <-> ADP + Inositol 1,3,4,5-tetrakisphosphate | cytosol_0 | 2.7.1.127 | FNEB7-bin-3.genome.CDS.6703 | -

Genes: FNEB7-bin-3.genome.CDS.4246, FNEB7-bin-3.genome.CDS.5828, FNEB7-bin-3.genome.CDS.6703